Galactose metabolism in Streptococcus pyogenes M1 GAS
Subsystem of AGORA2 Streptococcus pyogenes M1 GAS, a genome-scale metabolic model of Streptococcus pyogenes M1 GAS, version 2.01. It holds 9 reactions and 10 genes.

reaction | equation | compartment | EC | gene rule | PMID
6-phospho-beta-galactosidase | Water + Lactose 6-phosphate <=> 6-Phospho-D-galactose + D-glucose | cytosol | 3.2.1.85 | - | -
6-phospho-beta-galactosidase | Water + Lactose 6-phosphate <=> 6-Phospho-D-galactose + beta D-glucose | cytosol | 3.2.1.85 | SPy_1916 | -
galactose-6-phosphate isomerase | 6-Phospho-D-galactose <=> D-Tagatose 6-phosphate | cytosol | 5.3.1.26 | (SPy_1923 or SPy_1708) or (SPy_1707 or SPy_1922) | -
b-galactosidase | Water + Lactose => D-Galactose + D-glucose | cytosol | 3.2.1.23 | SPy_1586 | -
Galactokinase | ATP + D-Galactose => ADP + D-galactopyranose 1-phosphate + proton | cytosol | 2.7.1.6 | - | -
UDPglucose-Hexose-1-Phosphate Uridylyltransferase | D-galactopyranose 1-phosphate + UDPglucose <=> D-Glucose 1-phosphate + UDP-D-galactose(2-) | cytosol | 2.7.7.12 | - | -
UTP-Glucose-1-Phosphate Uridylyltransferase | D-Glucose 1-phosphate + proton + UTP <=> Diphosphate + UDPglucose | cytosol | 2.7.7.9 | SPy_0224 or SPy_2202 | -
UDPglucose 4-Epimerase | UDPglucose <=> UDP-D-galactose(2-) | cytosol | 5.1.3.2 | - | -
Tagatose-bisphosphate aldolase | D-Tagatose 1,6-biphosphate <=> Dihydroxyacetone phosphate + Glyceraldehyde 3-phosphate | cytosol | 4.1.2.40 | SPy_1704 or SPy_1919 | -